One subsystem of AGORA2 Escherichia coli PA7, a genome-scale metabolic model of Escherichia coli PA7, version 2.01: 36 reactions and 36 genes.

1. 5-deoxyadenosine nuclosidase
   5-Deoxyadenosine + H2O -> 5-deoxyribose + Adenine  (cytosol)

2. Trans-aconitate methyltransferase, EC 2.1.1.144
   trans-Aconitate + S-Adenosyl-L-methionine -> E-3-carboxy-2-pentenedioate 6-methyl ester + S-Adenosyl-L-homocysteine  (cytosol)
   Genes: ECPA7_RS12935

3. acetylornithine transaminase, EC 2.6.1.11
   N(2)-acetyl-L-ornithine + 2-Oxoglutarate <-> 2-acetamido-5-oxopentanoate + L-glutamate  (cytosol)
   Genes: 1005491.3.5999_7.peg

4. glutamate 5-kinase, EC 2.7.2.11
   ATP + L-glutamate -> ADP + L-Glutamate 5-phosphate  (cytosol)
   Genes: 1005491.3.1141.peg

5. Glutamate-5-semialdehyde dehydrogenase, reversible, EC 1.2.1.41
   L-Glutamate 5-phosphate + H+ + NADPH <-> L-Glutamate 5-semialdehyde + NADP+ + phosphate  (cytosol)
   Genes: ECPA7_RS21415

6. ornithine transacetylase, EC 2.3.1.35
   N(2)-acetyl-L-ornithine + L-glutamate <-> N-acetyl-L-glutamate(2-) + Ornithine  (cytosol)
   Genes: 1005491.3.5998.peg

7. acetylglutamate kinase, EC 2.7.2.8
   N-acetyl-L-glutamate(2-) + ATP -> N-acetyl-L-gamma-glutamyl phosphate(3-) + ADP  (cytosol)
   Genes: ECPA7_RS00065

8. Adenosylmethionine Decarboxylase, EC 4.1.1.50
   S-Adenosyl-L-methionine + H+ -> S-Adenosylmethioninamine + CO2  (cytosol)
   Genes: ECPA7_RS22150

9. allophanate hydrolase, EC 3.5.1.54
   Allophanate + H2O + 3 H+ -> 2 CO2 + 2 Ammonium  (cytosol)
   Genes: ECPA7_RS19205 and ECPA7_RS19210

10. amidase, EC 3.5.1.4
   4-Guanidinobutanamide + H2O -> 4-Guanidinobutanoate + Ammonium  (cytosol)
   Genes: ECPA7_RS21535

11. amidase, EC 3.5.1.4
   H2O + 2-Phenylacetamide -> Ammonium + phenylacetate  (cytosol)
   Genes: ECPA7_RS21535

12. amidase, EC 3.5.1.4
   Acetamide + H2O -> Acetate + Ammonium  (cytosol)
   Genes: ECPA7_RS21535

13. amidase, EC 3.5.1.4
   Acrylamide + H2O -> acrylate + Ammonium  (cytosol)
   Genes: ECPA7_RS21535

14. arginine decarboxylase, EC 4.1.1.19
   L-arginine + H+ -> agmatinium(2+) + CO2  (cytosol)
   Genes: ECPA7_RS24295 or ECPA7_RS04860

15. agmatinase, EC 3.5.3.11
   agmatinium(2+) + H2O -> Putrescine + Urea  (cytosol)
   Genes: ECPA7_RS04870

16. Putrescine Transaminase, EC 2.6.1.29
   2-Oxoglutarate + Putrescine -> 4-Aminobutanal + L-glutamate  (cytosol)
   Genes: ECPA7_RS04205

17. urease, EC 3.5.1.5
   H2O + 2 H+ + Urea -> CO2 + 2 Ammonium  (cytosol)
   Genes: (ECPA7_RS16370 and ECPA7_RS16375 and ECPA7_RS16380) or (ECPA7_RS16365 and ECPA7_RS16355 and ECPA7_RS16360 and ECPA7_RS16385)

18. Arginine succinyltransferase, EC 2.3.1.109
   L-arginine + Succinyl-CoA -> CoA + H+ + N2-Succinyl-L-arginine  (cytosol)
   Genes: ECPA7_RS11620

19. Succinylarginine dihydrolase, EC 2.6.1.69
   2 H2O + 2 H+ + N2-Succinyl-L-arginine -> CO2 + 2 Ammonium + N2-Succinyl-L-ornithine  (cytosol)
   Genes: ECPA7_RS11630

20. Succinylornithine transaminase, EC 2.6.1.81
   2-Oxoglutarate + N2-Succinyl-L-ornithine -> L-glutamate + N2-Succinyl-L-glutamate 5-semialdehyde  (cytosol)
   Genes: ECPA7_RS11615

21. Succinylglutamic semialdehyde dehydrogenase, EC 1.2.1.71
   H2O + NAD+ + N2-Succinyl-L-glutamate 5-semialdehyde -> 2 H+ + NADH + N2-Succinyl-L-glutamate  (cytosol)
   Genes: ECPA7_RS11625

22. Succinylglutamate desuccinylase, EC 3.5.1.96
   H2O + N2-Succinyl-L-glutamate -> L-glutamate + Succinate  (cytosol)
   Genes: ECPA7_RS11635

23. Carbamate kinase
   ATP + CO2 + Ammonium -> ADP + Carbamoyl phosphate + 2 H+  (cytosol)
   Genes: ECPA7_RS21025 or ECPA7_RS19990

24. L-Erythro-4-Hydroxyglutamate:2-Oxoglutarate Aminotransferase, EC 2.6.1.1
   2-Oxoglutarate + erythro-4-hydroxy-L-glutamate(1-) -> 4-hydroxy-2-oxoglutarate(2-) + L-glutamate  (cytosol)
   Genes: ECPA7_RS17855

25. 2-dehydro-3-deoxy-phosphogluconate aldolase, EC 4.1.2.14
   4-hydroxy-2-oxoglutarate(2-) <-> glyoxylate + Pyruvate  (cytosol)
   Genes: ECPA7_RS11080 and ECPA7_RS11080

26. gamma-glutamyl-gamma aminobutyric acid dehydrogenase, EC 1.2.1.-
   gamma-glutamyl-gamma-butyraldehyde + H2O + NADP+ <-> gamma-glutamyl-gamma aminobutyric acid + 2 H+ + NADPH  (cytosol)
   Genes: ECPA7_RS13920

27. Gamma-glutamyl-gamma aminobutyric acid dehydrogenase, NAD, EC 1.2.1.-
   gamma-glutamyl-gamma-butyraldehyde + H2O + NAD+ <-> gamma-glutamyl-gamma aminobutyric acid + 2 H+ + NADH  (cytosol)
   Genes: ECPA7_RS13920

28. methylthioadenosine nucleosidase, EC 3.2.2.16
   5-Methylthioadenosine + H2O -> 5-Methylthio-D-ribose + Adenine  (cytosol)
   Genes: ECPA7_RS21960 and ECPA7_RS21960

29. L-ProlineNADP+ 5-oxidoreductase, EC 1.5.1.2
   NADP+ + L-proline <-> 1-Pyrroline-5-carboxylate + 2 H+ + NADPH  (cytosol)
   Genes: ECPA7_RS20700

30. L-ProlineNAD+ 5-Oxidoreductase, EC 1.5.1.2, 1.5.99.8
   NAD+ + L-proline -> 1-Pyrroline-5-carboxylate + 2 H+ + NADH  (cytosol)
   Genes: ECPA7_RS20700

31. Proline Dehydrogenase, EC 1.5.-.-, 1.5.99.8
   FAD + L-proline -> 1-Pyrroline-5-carboxylate + FADH2 + H+  (cytosol)
   Genes: ECPA7_RS16655

32. Proline dehydrogenase (trans-4-Hydroxy-L-proline), EC 1.5.99.8
   trans-4-hydroxy-L-proline + FAD <-> L-1-Pyrroline-3-hydroxy-5-carboxylate + FADH2 + H+  (cytosol)
   Genes: ECPA7_RS16655

33. Glutathionylspermidine amidase, EC 3.5.1.78
   Glutathionylspermidine + H2O -> Reduced glutathione + Spermidine  (cytosol)
   Genes: ECPA7_RS04605

34. Glutathionylspermidine synthetase, EC 6.3.1.8
   ATP + Reduced glutathione + Spermidine -> ADP + Glutathionylspermidine + H+ + phosphate  (cytosol)
   Genes: ECPA7_RS04605

35. Spermidine acetyltransferase, EC 2.3.1.57
   Acetyl-CoA + Spermidine -> N(1)-acetylspermidinium(2+) + CoA + H+  (cytosol)
   Genes: ECPA7_RS12425

36. Spermidine acetyltransferase (N8), EC 2.3.1.57, 2.6.1.29
   Acetyl-CoA + Spermidine -> CoA + H+ + N(8)-acetylspermidinium(2+)  (cytosol)
   Genes: ECPA7_RS12425

Genes: ECPA7_RS00065, ECPA7_RS12935, 1005491.3.5999_7.peg, ECPA7_RS22150, ECPA7_RS04870, ECPA7_RS19205, ECPA7_RS19210, ECPA7_RS21535, ECPA7_RS24295, ECPA7_RS04860, ECPA7_RS11620, ECPA7_RS21025, ECPA7_RS19990, ECPA7_RS11080, ECPA7_RS17855, ECPA7_RS21415, ECPA7_RS13920, 1005491.3.1141.peg, ECPA7_RS04605, ECPA7_RS21960, 1005491.3.5998.peg, ECPA7_RS20700, ECPA7_RS16655, ECPA7_RS04205, ECPA7_RS11630, ECPA7_RS11635, ECPA7_RS11625, ECPA7_RS11615, ECPA7_RS12425, ECPA7_RS16370, ECPA7_RS16375, ECPA7_RS16380, ECPA7_RS16365, ECPA7_RS16355, ECPA7_RS16360, ECPA7_RS16385

Subsystem: Arginine and proline metabolism